Glucosinolate biosynthesis in Rhodobacter sphaeroides (strain ATCC 17025 / ATH 2.4.3)
Subsystem of Path2Models BMID000000142032, a genome-scale metabolic model of Rhodobacter sphaeroides (strain ATCC 17025 / ATH 2.4.3). It holds 4 reactions and 5 genes.
The model assigns no subsystems; reactions are grouped by the KEGG pathway of their KEGG reaction, so a group may be only a fragment of its pathway. Arrows are two-way because the pipeline did not curate directions.

- 4-methylthio-2-oxobutanoate + an L-amino acid <-> a 2-oxocarboxylate + L-methionine zwitterion in the intracellular. L-methionine:2-oxo-acid aminotransferase (EC 2.6.1.-, 2.6.1.88), encoded by MetaCyc_GHE1_3385_MONOMER. KEGG R08618.
- 3-methyl-2-oxobutanoate + L-glutamate <-> L-valine zwitterion + 2-oxoglutarate in the intracellular. L-Valine:2-oxoglutarate aminotransferase (EC 2.6.1.42, 2.6.1.6), encoded by Rsph17025_2277 or Rsph17025_2653 or Rsph17025_2786 or MetaCyc_GHE1_4113_MONOMER. KEGG R01214.
- 2-oxoglutarate + L-isoleucine zwitterion <-> (S)-3-methyl-2-oxovalerate + L-glutamate in the intracellular. L-Isoleucine:2-oxoglutarate aminotransferase (EC 2.6.1.42, 2.6.1.67), encoded by Rsph17025_2277 or Rsph17025_2653 or Rsph17025_2786 or MetaCyc_GHE1_4113_MONOMER. KEGG R02199.
- 4-methyl-2-oxopentanoate + L-glutamate <-> L-leucine zwitterion + 2-oxoglutarate in the intracellular. L-Leucine:2-oxoglutarate aminotransferase (EC 2.6.1.42, 2.6.1.6, 2.6.1.67), encoded by Rsph17025_2277 or Rsph17025_2653 or Rsph17025_2786 or MetaCyc_GHE1_4113_MONOMER. KEGG R01090.

Genes: Rsph17025_2277, Rsph17025_2653, Rsph17025_2786, MetaCyc_GHE1_4113_MONOMER, MetaCyc_GHE1_3385_MONOMER